One subsystem of SRR22360817_bin.7 (ParkinsonLab/Chicken_microbiome), a genome-scale metabolic model of an organism or community that the file does not name: 3 reactions and 2 genes.

- H2O + N-Acetyl-D-glucosamine 6-phosphate → Acetate + D-Glucosamine phosphate in the cytosol. N-Acetyl-D-glucosamine-6-phosphate amidohydrolase (EC 3.5.1.25, 3.5.1.80), encoded by k141_11480_348_1337.
- H2O + N-Acetyl-D-galactosamine 6-phosphate ⇌ Acetate + D-Galactosamine 6-phosphate in the cytosol. N-Acetyl-D-galactosamine 6-phosphate amidohydrolase (EC 3.5.1.25, 3.5.1.80), encoded by k141_11480_348_1337.
- ATP + D-Tagatose 6-phosphate → H+ + ADP + D-Tagatose 1,6-biphosphate in the cytosol. ATP:D-tagatose-6-phosphate 1-phosphotransferase (EC 2.7.1.11), encoded by k141_183734_3340_2606.

Genes: k141_11480_348_1337, k141_183734_3340_2606

Subsystem: N-acetyl-D-galactosamine degradation